One subsystem of 295405.11 (emmamglass/PATHGENN), a genome-scale metabolic model of Bacteroides fragilis YCH46: 27 reactions and 47 genes.
The model file names no subsystems; reactions are grouped by the subsystem or pathway that their identifiers have in BiGG, VMH, KEGG or MetaCyc, so a group may be only a fragment of its pathway.
Identifiers like bfr:BF0024 are KEGG genes, often of other species, which seem to stand in for this genome's matching genes.

reaction | equation | compartment | EC | gene rule | PMID
Enzyme N6-(Dihydrolipoyl)Lysine:Nad+ Oxidoreductase; Dihydrolipoyl Dehydrogenase | Dihydrolipoamide-E + NAD <=> Enzyme N6-(lipoyl)lysine + NADH + H+ | cytosol | 1.8.1.4 | bfr:BF0024 or bfr:BF1618 | -
ATP:oxaloacetate carboxy-lyase (transphosphorylating) | ATP + Oxaloacetate <=> Phosphoenolpyruvate + ADP + CO2 | cytosol | 4.1.1.49 | bfr:BF4446 | -
ATP:pyruvate 2-O-phosphotransferase | ADP + Phosphoenolpyruvate + H+ <=> ATP + Pyruvate | cytosol | 2.7.1.40 | bfr:BF4482 | -
pyruvate dehydrogenase E1 component alpha subunit | Pyruvate + TPP + H+ => CO2 + 2-Hydroxyethyl-ThPP | cytosol | 1.2.4.1, 2.2.1.6, 4.1.1.1 | bfr:BF3762 or bfr:BF3761 | -
pyruvate synthase | CoA + Pyruvate + 2 Oxidizedferredoxin <=> CO2 + Acetyl-CoA + H+ + 2 Reducedferredoxin | cytosol | 1.2.7.-, 1.2.7.1 | phy:AJ81_02945 or bfr:BF1646 or bfr:BF4441 or bfr:BF3332 or bfr:BF1648 or bfr:BF4440 | -
Acetate--Coa Ligase (Adp-Forming) | ATP + CoA + Acetate <=> ADP + Phosphate + Acetyl-CoA | cytosol | 6.2.1.13 | tlt:OCC_11562 | -
14-3-2-protein | 2-Phospho-D-glycerate <=> H2O + Phosphoenolpyruvate | cytosol | 4.2.1.11 | bfr:BF1188 | -
Gtp:Oxaloacetate Carboxy-Lyase (Adding Gtp;Phosphoenolpyruvate-Forming) | Oxaloacetate + GTP <=> CO2 + GDP + Phosphoenolpyruvate | cytosol | 4.1.1.32 | tbz:BK011_03200 | -
Aldose 1-epimerase | D-Glucose <=> beta-D-Glucose | cytosol | 5.1.3.3 | bfr:BF4385 or bfr:BF0352 or bfg:BF638R_1665 or pdn:HMPREF9137_1999 | -
Glucokinase | ATP + beta-D-Glucose <=> beta-D-Glucose 6-phosphate + ADP + H+ | cytosol | 2.7.1.1, 2.7.1.2 | bfr:BF2523 or bfr:BF1751 or bon:A361_20835 or myl:C3E77_01360 or bfr:BF0562 | -
Glucose-6-Phosphate Isomerase | D-glucose-6-phosphate <=> beta-D-Glucose 6-phosphate | cytosol | 5.1.3.15, 5.3.1.9 | bfr:BF3812 | -
Glucose-6-Phosphate Isomerase | beta-D-Glucose 6-phosphate <=> D-fructose-6-phosphate | cytosol | 5.3.1.9 | bfr:BF3812 | -
Phosphoglucomutase | Glucose-1-phosphate <=> D-glucose-6-phosphate | cytosol | 5.4.2.2, 5.4.2.5 | salx:SALLE_v1c03860 or bfr:BF1478 | -
2-Phospho-D-glycerate 2,3-phosphomutase | 3-Phosphoglycerate <=> 2-Phospho-D-glycerate | cytosol | 5.4.2.1, 5.4.2.11, 5.4.2.12 | bfr:BF3252 or bfr:BF0609 or lcj:NCTC11976_00536 or bfr:BF0292 or noz:DMB37_07705 | -
ALCOHOL-DEHYDROG-RXN | Ethanol + NAD <=> NADH + H+ + Acetaldehyde | cytosol | 1.1.1.1, 1.1.1.71 | bfr:BF1290 or sgp:SpiGrapes_1558 | -
Aldehyde Dehydrogenase, Putative (Aldh) | H2O + NAD + Acetaldehyde <=> NADH + Acetate + 2 H+ | cytosol | 1.2.1.3, 1.2.1.5 | sld:T261_0279 | -
Acetyl-Coa Synthetase | ATP + CoA + Acetate => PPi + AMP + Acetyl-CoA + H+ | cytosol | 6.2.1.1 | bfr:BF0528 or ruk:A4V00_09210 | -
Alpha-D-Glucose-1-Phosphate Phosphohydrolase | H2O + Glucose-1-phosphate => Phosphate + ALPHA-D-GLUCOSE | cytosol | 3.1.3.10 | bfr:BF4347 | -
ATP:alpha-D-glucose 6-phosphotransferase | ATP + ALPHA-D-GLUCOSE <=> 6-O-phosphonato-alpha-D-glucopyranose + ADP + H+ | cytosol | 2.7.1.1, 2.7.1.2 | bfr:BF2523 or bfr:BF1751 or bon:A361_20835 or myl:C3E77_01360 or bfr:BF0562 | -
RXN-6182 | 6-O-phosphonato-alpha-D-glucopyranose <=> 6-O-phosphonato-beta-D-fructofuranose | cytosol | 5.3.1.9 | bfr:BF3812 | -
D-fructose 1,6-diphosphatase | 1,6-di-O-phosphonato-beta-D-fructofuranose + H2O <=> Phosphate + 6-O-phosphonato-beta-D-fructofuranose | cytosol | 3.1.3.11 | bfr:BF1819 | -
6-phosphofructokinase | ATP + 6-O-phosphonato-beta-D-fructofuranose <=> ADP + H+ + 1,6-di-O-phosphonato-beta-D-fructofuranose | cytosol | 2.7.1.11 | bfs:BF9343_3444 or bfr:BF0217 | -
1,6-Diphosphofructose aldolase | 1,6-di-O-phosphonato-beta-D-fructofuranose <=> Glycerone-phosphate + Glyceraldehyde3-phosphate | cytosol | 4.1.2.13 | bfr:BF3251 or bfr:BF3299 | -
Triosephosphate Isomerase | Glyceraldehyde3-phosphate <=> Glycerone-phosphate | cytosol | 5.3.1.1 | bfr:BF3956 or peo:AS203_08950 | -
3-phosphoglyceraldehyde dehydrogenase | Phosphate + Glyceraldehyde3-phosphate + NAD <=> 1,3-Bisphospho-D-glycerate + NADH + H+ | cytosol | 1.2.1.12, 1.2.1.59 | bfr:BF0967 | -
3-PGK | ATP + 3-Phosphoglycerate <=> ADP + 1,3-Bisphospho-D-glycerate | cytosol | 2.7.2.3 | bfr:BF3269 | -
Itp:Oxaloacetate Carboxy-Lyase (Adding Itp; Phosphoenolpyruvate-Forming) | Oxaloacetate + ITP => CO2 + Phosphoenolpyruvate + IDP | cytosol | 4.1.1.32 | tbz:BK011_03200 | -

Genes: bfr:BF0967, bfr:BF0024, bfr:BF1618, bfr:BF0528, ruk:A4V00_09210, bfr:BF4446, bfr:BF4385, bfr:BF0352, bfg:BF638R_1665, pdn:HMPREF9137_1999, salx:SALLE_v1c03860, bfr:BF1478, bfr:BF3762, bfr:BF3761, bfr:BF4482, bfr:BF2523, bfr:BF1751, bon:A361_20835, myl:C3E77_01360, bfr:BF0562, bfr:BF3252, bfr:BF0609, lcj:NCTC11976_00536, bfr:BF0292, noz:DMB37_07705, phy:AJ81_02945, bfr:BF1646, bfr:BF4441, bfr:BF3332, bfr:BF1648, bfr:BF4440, bfr:BF3956, peo:AS203_08950, tlt:OCC_11562, bfr:BF1290, sgp:SpiGrapes_1558, sld:T261_0279, bfr:BF1188, bfr:BF1819, bfr:BF4347, bfs:BF9343_3444, bfr:BF0217, tbz:BK011_03200, bfr:BF3269, bfr:BF3251, bfr:BF3299, bfr:BF3812

Subsystem: Glycolysis / Gluconeogenesis